2-methyladeninyl adenosylcobamide biosynthesis from adenosylcobinamide-GDP in an organism or community that the file does not name
Subsystem of bin_015 (David-Lee86/min-com-choc), a genome-scale metabolic model of an organism or community that the file does not name. It holds 3 reactions and 3 genes.

1. RXN-19316
   β-nicotinate D-ribonucleotide + 2-methyladenine => nicotinate + 2-methyladenine ribotide phosphate + H+  (cytosol)
   Genes: bin_015_contig26_31138_32817_-

2. RXN-19318
   adenosylcobinamide-GDP + 2-methyladenine ribotide phosphate => Coα-[α-(2-methyladenin-9-yl)]-Coβ-adenosylcobamide 5'-phosphate + GMP + H+  (cytosol)

3. RXN-19319
   Coα-[α-(2-methyladenin-9-yl)]-Coβ-adenosylcobamide 5'-phosphate + H2O => Coα-[α-(2-methyladenin-7-yl)]-Coβ-adenosylcobamide + phosphate  (cytosol)
   Genes: (bin_015_contig26_25186_25707_+) or (bin_015_contig8_22216_22842_-)